Organism: Homo sapiens

Associated metabolites:
PC(20:3(6,8,11)-OH(5)/14:1(9Z)); PC(20:3(6,8,11)-OH(5)/15:0); PC(20:3(6,8,11)-OH(5)/16:0); PC(20:3(6,8,11)-OH(5)/16:1(9Z)); PC(20:3(6,8,11)-OH(5)/17:0); PC(20:3(6,8,11)-OH(5)/18:0); PC(20:3(6,8,11)-OH(5)/18:1(11Z)); PC(20:3(6,8,11)-OH(5)/18:1(9Z)); PC(20:3(6,8,11)-OH(5)/18:2(9Z,12Z)); PC(20:3(6,8,11)-OH(5)/18:3(6Z,9Z,12Z)); PC(20:3(6,8,11)-OH(5)/18:3(9Z,12Z,15Z)); PC(20:3(6,8,11)-OH(5)/18:4(6Z,9Z,12Z,15Z)); PC(20:3(6,8,11)-OH(5)/20:0); PC(20:3(6,8,11)-OH(5)/20:1(11Z)); PC(20:3(6,8,11)-OH(5)/20:2(11Z,14Z)); PC(20:3(6,8,11)-OH(5)/20:3(5Z,8Z,11Z)); PC(20:3(6,8,11)-OH(5)/20:3(8Z,11Z,14Z)); PC(20:3(6,8,11)-OH(5)/20:4(5Z,8Z,11Z,14Z)); PC(20:3(6,8,11)-OH(5)/20:4(8Z,11Z,14Z,17Z)); PC(20:3(6,8,11)-OH(5)/20:5(5Z,8Z,11Z,14Z,17Z)); PC(20:3(6,8,11)-OH(5)/22:0); PC(20:3(6,8,11)-OH(5)/22:1(13Z)); PC(20:3(6,8,11)-OH(5)/22:2(13Z,16Z)); PC(20:3(6,8,11)-OH(5)/22:3(10Z,13Z,16Z)); PC(20:3(6,8,11)-OH(5)/22:4(7Z,10Z,13Z,16Z)); PC(20:3(6,8,11)-OH(5)/22:5(4Z,7Z,10Z,13Z,16Z)); PC(20:3(6,8,11)-OH(5)/22:5(7Z,10Z,13Z,16Z,19Z)); PC(20:3(6,8,11)-OH(5)/22:6(4Z,7Z,10Z,13Z,16Z,19Z)); PC(20:3(6,8,11)-OH(5)/24:0); PC(20:3(6,8,11)-OH(5)/24:1(15Z)); PC(20:3(6,8,11)-OH(5)/2:0); PC(20:3(6,8,11)-OH(5)/DiMe(11,3)); PC(20:3(6,8,11)-OH(5)/DiMe(11,5)); PC(20:3(6,8,11)-OH(5)/DiMe(13,5)); PC(20:3(6,8,11)-OH(5)/DiMe(9,3)); PC(20:3(6,8,11)-OH(5)/DiMe(9,5)); PC(20:3(6,8,11)-OH(5)/P-16:0); PC(20:3(6,8,11)-OH(5)/P-18:0); PC(20:3(6,8,11)-OH(5)/P-18:1(11Z)); PC(20:3(6,8,11)-OH(5)/P-18:1(9Z)); PC(20:3(8Z,11Z,14Z)-2OH(5,6)/14:0); PC(20:3(8Z,11Z,14Z)-2OH(5,6)/14:1(9Z)); PC(20:3(8Z,11Z,14Z)-2OH(5,6)/15:0); PC(20:3(8Z,11Z,14Z)-2OH(5,6)/16:0); PC(20:3(8Z,11Z,14Z)-2OH(5,6)/16:1(9Z)); PC(20:3(8Z,11Z,14Z)-2OH(5,6)/17:0); PC(20:3(8Z,11Z,14Z)-2OH(5,6)/18:0); PC(20:3(8Z,11Z,14Z)-2OH(5,6)/18:1(11Z)); PC(20:3(8Z,11Z,14Z)-2OH(5,6)/18:1(9Z)); PC(20:3(8Z,11Z,14Z)-2OH(5,6)/18:2(9Z,12Z)); PC(20:3(8Z,11Z,14Z)-2OH(5,6)/18:3(6Z,9Z,12Z)); PC(20:3(8Z,11Z,14Z)-2OH(5,6)/18:3(9Z,12Z,15Z)); PC(20:3(8Z,11Z,14Z)-2OH(5,6)/18:4(6Z,9Z,12Z,15Z)); PC(20:3(8Z,11Z,14Z)-2OH(5,6)/20:0); PC(20:3(8Z,11Z,14Z)-2OH(5,6)/20:1(11Z)); PC(20:3(8Z,11Z,14Z)-2OH(5,6)/20:2(11Z,14Z)); PC(20:3(8Z,11Z,14Z)-2OH(5,6)/20:3(5Z,8Z,11Z)); PC(20:3(8Z,11Z,14Z)-2OH(5,6)/20:3(8Z,11Z,14Z)); PC(20:3(8Z,11Z,14Z)-2OH(5,6)/20:4(5Z,8Z,11Z,14Z)); PC(20:3(8Z,11Z,14Z)-2OH(5,6)/20:4(8Z,11Z,14Z,17Z)); PC(20:3(8Z,11Z,14Z)-2OH(5,6)/20:5(5Z,8Z,11Z,14Z,17Z)); PC(20:3(8Z,11Z,14Z)-2OH(5,6)/22:0); PC(20:3(8Z,11Z,14Z)-2OH(5,6)/22:1(13Z)); PC(20:3(8Z,11Z,14Z)-2OH(5,6)/22:2(13Z,16Z)); PC(20:3(8Z,11Z,14Z)-2OH(5,6)/22:3(10Z,13Z,16Z)); PC(20:3(8Z,11Z,14Z)-2OH(5,6)/22:4(7Z,10Z,13Z,16Z)); PC(20:3(8Z,11Z,14Z)-2OH(5,6)/22:5(4Z,7Z,10Z,13Z,16Z)); PC(20:3(8Z,11Z,14Z)-2OH(5,6)/22:5(7Z,10Z,13Z,16Z,19Z)); PC(20:3(8Z,11Z,14Z)-2OH(5,6)/22:6(4Z,7Z,10Z,13Z,16Z,19Z)); PC(20:3(8Z,11Z,14Z)-2OH(5,6)/24:0); PC(20:3(8Z,11Z,14Z)-2OH(5,6)/24:1(15Z)); PC(20:3(8Z,11Z,14Z)-2OH(5,6)/2:0); PC(20:3(8Z,11Z,14Z)-2OH(5,6)/DiMe(11,3)); PC(20:3(8Z,11Z,14Z)-2OH(5,6)/DiMe(11,5)); PC(20:3(8Z,11Z,14Z)-2OH(5,6)/DiMe(13,5)); PC(20:3(8Z,11Z,14Z)-2OH(5,6)/DiMe(9,3)); PC(20:3(8Z,11Z,14Z)-2OH(5,6)/DiMe(9,5)); PC(20:3(8Z,11Z,14Z)-2OH(5,6)/P-16:0); PC(20:3(8Z,11Z,14Z)-2OH(5,6)/P-18:0); PC(20:3(8Z,11Z,14Z)-2OH(5,6)/P-18:1(11Z)); PC(20:3(8Z,11Z,14Z)-2OH(5,6)/P-18:1(9Z)); PC(20:3(8Z,11Z,14Z)-O(5,6)/14:0); PC(20:3(8Z,11Z,14Z)-O(5,6)/14:1(9Z)); PC(20:3(8Z,11Z,14Z)-O(5,6)/15:0); PC(20:3(8Z,11Z,14Z)-O(5,6)/16:0); PC(20:3(8Z,11Z,14Z)-O(5,6)/16:1(9Z)); PC(20:3(8Z,11Z,14Z)-O(5,6)/17:0); PC(20:3(8Z,11Z,14Z)-O(5,6)/18:0); PC(20:3(8Z,11Z,14Z)-O(5,6)/18:1(11Z)); PC(20:3(8Z,11Z,14Z)-O(5,6)/18:1(9Z)); PC(20:3(8Z,11Z,14Z)-O(5,6)/18:2(9Z,12Z)); PC(20:3(8Z,11Z,14Z)-O(5,6)/18:3(6Z,9Z,12Z)); PC(20:3(8Z,11Z,14Z)-O(5,6)/18:3(9Z,12Z,15Z)); PC(20:3(8Z,11Z,14Z)-O(5,6)/18:4(6Z,9Z,12Z,15Z)); PC(20:3(8Z,11Z,14Z)-O(5,6)/20:0); PC(20:3(8Z,11Z,14Z)-O(5,6)/20:1(11Z)); PC(20:3(8Z,11Z,14Z)-O(5,6)/20:2(11Z,14Z)); PC(20:3(8Z,11Z,14Z)-O(5,6)/20:3(5Z,8Z,11Z)); PC(20:3(8Z,11Z,14Z)-O(5,6)/20:3(8Z,11Z,14Z)); PC(20:3(8Z,11Z,14Z)-O(5,6)/20:4(5Z,8Z,11Z,14Z)); PC(20:3(8Z,11Z,14Z)-O(5,6)/20:4(8Z,11Z,14Z,17Z)); PC(20:3(8Z,11Z,14Z)-O(5,6)/20:5(5Z,8Z,11Z,14Z,17Z)); PC(20:3(8Z,11Z,14Z)-O(5,6)/22:0); PC(20:3(8Z,11Z,14Z)-O(5,6)/22:1(13Z)); PC(20:3(8Z,11Z,14Z)-O(5,6)/22:2(13Z,16Z)); PC(20:3(8Z,11Z,14Z)-O(5,6)/22:3(10Z,13Z,16Z)); PC(20:3(8Z,11Z,14Z)-O(5,6)/22:4(7Z,10Z,13Z,16Z)); PC(20:3(8Z,11Z,14Z)-O(5,6)/22:5(4Z,7Z,10Z,13Z,16Z)); PC(20:3(8Z,11Z,14Z)-O(5,6)/22:5(7Z,10Z,13Z,16Z,19Z)); PC(20:3(8Z,11Z,14Z)-O(5,6)/22:6(4Z,7Z,10Z,13Z,16Z,19Z)); PC(20:3(8Z,11Z,14Z)-O(5,6)/24:0); PC(20:3(8Z,11Z,14Z)-O(5,6)/24:1(15Z)); PC(20:3(8Z,11Z,14Z)-O(5,6)/2:0); PC(20:3(8Z,11Z,14Z)-O(5,6)/DiMe(11,3)); PC(20:3(8Z,11Z,14Z)-O(5,6)/DiMe(11,5)); PC(20:3(8Z,11Z,14Z)-O(5,6)/DiMe(13,5)); PC(20:3(8Z,11Z,14Z)-O(5,6)/DiMe(9,3)); PC(20:3(8Z,11Z,14Z)-O(5,6)/DiMe(9,5)); PC(20:3(8Z,11Z,14Z)-O(5,6)/P-16:0); PC(20:3(8Z,11Z,14Z)-O(5,6)/P-18:0); PC(20:3(8Z,11Z,14Z)-O(5,6)/P-18:1(11Z)); PC(20:3(8Z,11Z,14Z)-O(5,6)/P-18:1(9Z)); PC(20:3(8Z,11Z,14Z)/18:1(12Z)-2OH(9,10)); PC(20:3(8Z,11Z,14Z)/18:1(12Z)-O(9S,10R)); PC(20:3(8Z,11Z,14Z)/18:1(9Z)-O(12,13)); PC(20:3(8Z,11Z,14Z)/18:2(10E,12Z)+=O(9)); PC(20:3(8Z,11Z,14Z)/18:2(9Z,11E)+=O(13)); PC(20:3(8Z,11Z,14Z)/18:3(10,12,15)-OH(9)); PC(20:3(8Z,11Z,14Z)/18:3(9,11,15)-OH(13)); PC(20:3(8Z,11Z,14Z)/20:3(5Z,11Z,14Z)-O(8,9)); PC(20:3(8Z,11Z,14Z)/20:3(5Z,8Z,11Z)-O(14R,15S)); PC(20:3(8Z,11Z,14Z)/20:3(5Z,8Z,14Z)-O(11S,12R)); PC(20:3(8Z,11Z,14Z)/20:3(6,8,11)-OH(5)); PC(20:3(8Z,11Z,14Z)/20:3(8Z,11Z,14Z)-2OH(5,6)); PC(20:3(8Z,11Z,14Z)/20:3(8Z,11Z,14Z)-O(5,6)); PC(20:3(8Z,11Z,14Z)/20:4(5E,8Z,12Z,14Z)-OH(11R)); PC(20:3(8Z,11Z,14Z)/20:4(5Z,7E,11Z,14Z)-OH(9)); PC(20:3(8Z,11Z,14Z)/20:4(5Z,8Z,10E,14Z)-OH(12S)); PC(20:3(8Z,11Z,14Z)/20:4(5Z,8Z,11Z,13E)+=O(15)); PC(20:3(8Z,11Z,14Z)/20:4(5Z,8Z,11Z,13E)-OH(15S)); PC(20:3(8Z,11Z,14Z)/20:4(5Z,8Z,11Z,14Z)-OH(16R)); PC(20:3(8Z,11Z,14Z)/20:4(5Z,8Z,11Z,14Z)-OH(17)); PC(20:3(8Z,11Z,14Z)/20:4(5Z,8Z,11Z,14Z)-OH(18R)); PC(20:3(8Z,11Z,14Z)/20:4(5Z,8Z,11Z,14Z)-OH(19S)); PC(20:3(8Z,11Z,14Z)/20:4(5Z,8Z,11Z,14Z)-OH(20)); PC(20:3(8Z,11Z,14Z)/20:4(6E,8Z,11Z,13E)-2OH(5S,15S)); PC(20:3(8Z,11Z,14Z)/20:4(6E,8Z,11Z,14Z)+=O(5)); PC(20:3(8Z,11Z,14Z)/20:4(6E,8Z,11Z,14Z)-OH(5S)); PC(20:3(8Z,11Z,14Z)/20:4(6Z,8E,10E,14Z)-2OH(5S,12R)); PC(20:3(8Z,11Z,14Z)/20:4(7E,9E,11Z,13E)-3OH(5S,6R,15S)); PC(20:3(8Z,11Z,14Z)/20:4(8Z,11Z,14Z,17Z)-2OH(5S,6R)); PC(20:3(8Z,11Z,14Z)/20:5(5Z,8Z,10E,14Z,17Z)-OH(12)); PC(20:3(8Z,11Z,14Z)/20:5(5Z,8Z,11Z,14Z,16E)-OH(18)); PC(20:3(8Z,11Z,14Z)/20:5(5Z,8Z,11Z,14Z,16E)-OH(18R)); PC(20:3(8Z,11Z,14Z)/20:5(6E,8Z,11Z,14Z,17Z)-OH(5)); PC(20:3(8Z,11Z,14Z)/20:5(7Z,9Z,11E,13E,17Z)-3OH(5,6,15)); PC(20:3(8Z,11Z,14Z)/22:5(4Z,7Z,10Z,13Z,19Z)-O(16,17)); PC(20:3(8Z,11Z,14Z)/22:6(4Z,7Z,10Z,12E,16Z,19Z)-OH(14)); PC(20:3(8Z,11Z,14Z)/22:6(4Z,7Z,10Z,13E,15E,19Z)-OH(17)); PC(20:3(8Z,11Z,14Z)/22:6(4Z,7Z,11E,13Z,15E,19Z)-2OH(10S,17)); PC(20:3(8Z,11Z,14Z)/22:6(4Z,8Z,10Z,13Z,16Z,19Z)-OH(7)); PC(20:3(8Z,11Z,14Z)/22:6(5Z,7Z,10Z,13Z,16Z,19Z)-OH(4)); PC(20:3(8Z,11Z,14Z)/22:6(5Z,8E,10Z,13Z,15E,19Z)-2OH(7S, 17S)); PC(20:3(8Z,11Z,14Z)/5-iso PGF2VI); PC(20:3(8Z,11Z,14Z)/6 keto-PGF1alpha); PC(20:3(8Z,11Z,14Z)/LTE4); PC(20:3(8Z,11Z,14Z)/PGD1); PC(20:3(8Z,11Z,14Z)/PGD2); PC(20:3(8Z,11Z,14Z)/PGE1); PC(20:3(8Z,11Z,14Z)/PGE2); PC(20:3(8Z,11Z,14Z)/PGF1alpha); PC(20:3(8Z,11Z,14Z)/PGF2alpha); PC(20:3(8Z,11Z,14Z)/PGJ2); PC(20:3(8Z,11Z,14Z)/TXB2); PC(20:4(5E,8Z,12Z,14Z)-OH(11R)/14:0); PC(20:4(5E,8Z,12Z,14Z)-OH(11R)/14:1(9Z)); PC(20:4(5E,8Z,12Z,14Z)-OH(11R)/15:0); PC(20:4(5E,8Z,12Z,14Z)-OH(11R)/16:0); PC(20:4(5E,8Z,12Z,14Z)-OH(11R)/16:1(9Z)); PC(20:4(5E,8Z,12Z,14Z)-OH(11R)/17:0); PC(20:4(5E,8Z,12Z,14Z)-OH(11R)/18:0); PC(20:4(5E,8Z,12Z,14Z)-OH(11R)/18:1(11Z)); PC(20:4(5E,8Z,12Z,14Z)-OH(11R)/18:1(9Z)); PC(20:4(5E,8Z,12Z,14Z)-OH(11R)/18:2(9Z,12Z)); PC(20:4(5E,8Z,12Z,14Z)-OH(11R)/18:3(6Z,9Z,12Z)); PC(20:4(5E,8Z,12Z,14Z)-OH(11R)/18:3(9Z,12Z,15Z)); PC(20:4(5E,8Z,12Z,14Z)-OH(11R)/18:4(6Z,9Z,12Z,15Z)); PC(20:4(5E,8Z,12Z,14Z)-OH(11R)/20:0); PC(20:4(5E,8Z,12Z,14Z)-OH(11R)/20:1(11Z)); PC(20:4(5E,8Z,12Z,14Z)-OH(11R)/20:2(11Z,14Z)); PC(20:4(5E,8Z,12Z,14Z)-OH(11R)/20:3(5Z,8Z,11Z)); PC(20:4(5E,8Z,12Z,14Z)-OH(11R)/20:3(8Z,11Z,14Z)); PC(20:4(5E,8Z,12Z,14Z)-OH(11R)/20:4(5Z,8Z,11Z,14Z)); PC(20:4(5E,8Z,12Z,14Z)-OH(11R)/20:4(8Z,11Z,14Z,17Z)); PC(20:4(5E,8Z,12Z,14Z)-OH(11R)/20:5(5Z,8Z,11Z,14Z,17Z)); PC(20:4(5E,8Z,12Z,14Z)-OH(11R)/22:0); PC(20:4(5E,8Z,12Z,14Z)-OH(11R)/22:1(13Z)); PC(20:4(5E,8Z,12Z,14Z)-OH(11R)/22:2(13Z,16Z)); PC(20:4(5E,8Z,12Z,14Z)-OH(11R)/22:3(10Z,13Z,16Z)); PC(20:4(5E,8Z,12Z,14Z)-OH(11R)/22:4(7Z,10Z,13Z,16Z)); PC(20:4(5E,8Z,12Z,14Z)-OH(11R)/22:5(4Z,7Z,10Z,13Z,16Z)); PC(20:4(5E,8Z,12Z,14Z)-OH(11R)/22:5(7Z,10Z,13Z,16Z,19Z)); PC(20:4(5E,8Z,12Z,14Z)-OH(11R)/22:6(4Z,7Z,10Z,13Z,16Z,19Z)); PC(20:4(5E,8Z,12Z,14Z)-OH(11R)/24:0); PC(20:4(5E,8Z,12Z,14Z)-OH(11R)/24:1(15Z)); PC(20:4(5E,8Z,12Z,14Z)-OH(11R)/2:0); PC(20:4(5E,8Z,12Z,14Z)-OH(11R)/DiMe(11,3)); PC(20:4(5E,8Z,12Z,14Z)-OH(11R)/DiMe(11,5)); PC(20:4(5E,8Z,12Z,14Z)-OH(11R)/DiMe(13,5)); PC(20:4(5E,8Z,12Z,14Z)-OH(11R)/DiMe(9,3)); PC(20:4(5E,8Z,12Z,14Z)-OH(11R)/DiMe(9,5)); PC(20:4(5E,8Z,12Z,14Z)-OH(11R)/P-16:0); PC(20:4(5E,8Z,12Z,14Z)-OH(11R)/P-18:0); PC(20:4(5E,8Z,12Z,14Z)-OH(11R)/P-18:1(11Z)); PC(20:4(5E,8Z,12Z,14Z)-OH(11R)/P-18:1(9Z)); PC(20:4(5Z,7E,11Z,14Z)-OH(9)/14:0); PC(20:4(5Z,7E,11Z,14Z)-OH(9)/14:1(9Z)); PC(20:4(5Z,7E,11Z,14Z)-OH(9)/15:0); PC(20:4(5Z,7E,11Z,14Z)-OH(9)/16:0); PC(20:4(5Z,7E,11Z,14Z)-OH(9)/16:1(9Z)); PC(20:4(5Z,7E,11Z,14Z)-OH(9)/17:0); PC(20:4(5Z,7E,11Z,14Z)-OH(9)/18:0); PC(20:4(5Z,7E,11Z,14Z)-OH(9)/18:1(11Z)); PC(20:4(5Z,7E,11Z,14Z)-OH(9)/18:1(9Z)); PC(20:4(5Z,7E,11Z,14Z)-OH(9)/18:2(9Z,12Z)); PC(20:4(5Z,7E,11Z,14Z)-OH(9)/18:3(6Z,9Z,12Z)); PC(20:4(5Z,7E,11Z,14Z)-OH(9)/18:3(9Z,12Z,15Z)); PC(20:4(5Z,7E,11Z,14Z)-OH(9)/18:4(6Z,9Z,12Z,15Z)); PC(20:4(5Z,7E,11Z,14Z)-OH(9)/20:0); PC(20:4(5Z,7E,11Z,14Z)-OH(9)/20:1(11Z)); PC(20:4(5Z,7E,11Z,14Z)-OH(9)/20:2(11Z,14Z)); PC(20:4(5Z,7E,11Z,14Z)-OH(9)/20:3(5Z,8Z,11Z)); PC(20:4(5Z,7E,11Z,14Z)-OH(9)/20:3(8Z,11Z,14Z)); PC(20:4(5Z,7E,11Z,14Z)-OH(9)/20:4(5Z,8Z,11Z,14Z)); PC(20:4(5Z,7E,11Z,14Z)-OH(9)/20:4(8Z,11Z,14Z,17Z)); PC(20:4(5Z,7E,11Z,14Z)-OH(9)/20:5(5Z,8Z,11Z,14Z,17Z)); PC(20:4(5Z,7E,11Z,14Z)-OH(9)/22:0); PC(20:4(5Z,7E,11Z,14Z)-OH(9)/22:1(13Z)); PC(20:4(5Z,7E,11Z,14Z)-OH(9)/22:2(13Z,16Z)); PC(20:4(5Z,7E,11Z,14Z)-OH(9)/22:3(10Z,13Z,16Z)); PC(20:4(5Z,7E,11Z,14Z)-OH(9)/22:4(7Z,10Z,13Z,16Z)); PC(20:4(5Z,7E,11Z,14Z)-OH(9)/22:5(4Z,7Z,10Z,13Z,16Z)); PC(20:4(5Z,7E,11Z,14Z)-OH(9)/22:5(7Z,10Z,13Z,16Z,19Z)); PC(20:4(5Z,7E,11Z,14Z)-OH(9)/22:6(4Z,7Z,10Z,13Z,16Z,19Z)); PC(20:4(5Z,7E,11Z,14Z)-OH(9)/24:0); PC(20:4(5Z,7E,11Z,14Z)-OH(9)/24:1(15Z)); PC(20:4(5Z,7E,11Z,14Z)-OH(9)/2:0); PC(20:4(5Z,7E,11Z,14Z)-OH(9)/DiMe(11,3)); PC(20:4(5Z,7E,11Z,14Z)-OH(9)/DiMe(11,5)); PC(20:4(5Z,7E,11Z,14Z)-OH(9)/DiMe(13,5)); PC(20:4(5Z,7E,11Z,14Z)-OH(9)/DiMe(9,3)); PC(20:4(5Z,7E,11Z,14Z)-OH(9)/DiMe(9,5)); PC(20:4(5Z,7E,11Z,14Z)-OH(9)/P-16:0); PC(20:4(5Z,7E,11Z,14Z)-OH(9)/P-18:0); PC(20:4(5Z,7E,11Z,14Z)-OH(9)/P-18:1(11Z)); PC(20:4(5Z,7E,11Z,14Z)-OH(9)/P-18:1(9Z)); PC(20:4(5Z,8Z,10E,14Z)-OH(12S)/14:0); PC(20:4(5Z,8Z,10E,14Z)-OH(12S)/14:1(9Z)); PC(20:4(5Z,8Z,10E,14Z)-OH(12S)/15:0); PC(20:4(5Z,8Z,10E,14Z)-OH(12S)/16:0); PC(20:4(5Z,8Z,10E,14Z)-OH(12S)/16:1(9Z)); PC(20:4(5Z,8Z,10E,14Z)-OH(12S)/17:0); PC(20:4(5Z,8Z,10E,14Z)-OH(12S)/18:0); PC(20:4(5Z,8Z,10E,14Z)-OH(12S)/18:1(11Z)); PC(20:4(5Z,8Z,10E,14Z)-OH(12S)/18:1(9Z)); PC(20:4(5Z,8Z,10E,14Z)-OH(12S)/18:2(9Z,12Z)); PC(20:4(5Z,8Z,10E,14Z)-OH(12S)/18:3(6Z,9Z,12Z)); PC(20:4(5Z,8Z,10E,14Z)-OH(12S)/18:3(9Z,12Z,15Z)); PC(20:4(5Z,8Z,10E,14Z)-OH(12S)/18:4(6Z,9Z,12Z,15Z)); PC(20:4(5Z,8Z,10E,14Z)-OH(12S)/20:0); PC(20:4(5Z,8Z,10E,14Z)-OH(12S)/20:1(11Z)); PC(20:4(5Z,8Z,10E,14Z)-OH(12S)/20:2(11Z,14Z)); PC(20:4(5Z,8Z,10E,14Z)-OH(12S)/20:3(5Z,8Z,11Z)); PC(20:4(5Z,8Z,10E,14Z)-OH(12S)/20:3(8Z,11Z,14Z)); PC(20:4(5Z,8Z,10E,14Z)-OH(12S)/20:4(5Z,8Z,11Z,14Z)); PC(20:4(5Z,8Z,10E,14Z)-OH(12S)/20:4(8Z,11Z,14Z,17Z)); PC(20:4(5Z,8Z,10E,14Z)-OH(12S)/20:5(5Z,8Z,11Z,14Z,17Z)); PC(20:4(5Z,8Z,10E,14Z)-OH(12S)/22:0); PC(20:4(5Z,8Z,10E,14Z)-OH(12S)/22:1(13Z)); PC(20:4(5Z,8Z,10E,14Z)-OH(12S)/22:2(13Z,16Z)); PC(20:4(5Z,8Z,10E,14Z)-OH(12S)/22:3(10Z,13Z,16Z)); PC(20:4(5Z,8Z,10E,14Z)-OH(12S)/22:4(7Z,10Z,13Z,16Z)); PC(20:4(5Z,8Z,10E,14Z)-OH(12S)/22:5(4Z,7Z,10Z,13Z,16Z)); PC(20:4(5Z,8Z,10E,14Z)-OH(12S)/22:5(7Z,10Z,13Z,16Z,19Z)); PC(20:4(5Z,8Z,10E,14Z)-OH(12S)/22:6(4Z,7Z,10Z,13Z,16Z,19Z)); PC(20:4(5Z,8Z,10E,14Z)-OH(12S)/24:0); PC(20:4(5Z,8Z,10E,14Z)-OH(12S)/24:1(15Z)); PC(20:4(5Z,8Z,10E,14Z)-OH(12S)/2:0); PC(20:4(5Z,8Z,10E,14Z)-OH(12S)/DiMe(11,3)); PC(20:4(5Z,8Z,10E,14Z)-OH(12S)/DiMe(11,5)); PC(20:4(5Z,8Z,10E,14Z)-OH(12S)/DiMe(13,5)); PC(20:4(5Z,8Z,10E,14Z)-OH(12S)/DiMe(9,3)); PC(20:4(5Z,8Z,10E,14Z)-OH(12S)/DiMe(9,5)); PC(20:4(5Z,8Z,10E,14Z)-OH(12S)/P-16:0); PC(20:4(5Z,8Z,10E,14Z)-OH(12S)/P-18:0); PC(20:4(5Z,8Z,10E,14Z)-OH(12S)/P-18:1(11Z)); PC(20:4(5Z,8Z,10E,14Z)-OH(12S)/P-18:1(9Z)); PC(20:4(5Z,8Z,11Z,13E)+=O(15)/14:0); PC(20:4(5Z,8Z,11Z,13E)+=O(15)/14:1(9Z)); PC(20:4(5Z,8Z,11Z,13E)+=O(15)/15:0); PC(20:4(5Z,8Z,11Z,13E)+=O(15)/16:0); PC(20:4(5Z,8Z,11Z,13E)+=O(15)/16:1(9Z)); PC(20:4(5Z,8Z,11Z,13E)+=O(15)/17:0); PC(20:4(5Z,8Z,11Z,13E)+=O(15)/18:0); PC(20:4(5Z,8Z,11Z,13E)+=O(15)/18:1(11Z)); PC(20:4(5Z,8Z,11Z,13E)+=O(15)/18:1(9Z)); PC(20:4(5Z,8Z,11Z,13E)+=O(15)/18:2(9Z,12Z)); PC(20:4(5Z,8Z,11Z,13E)+=O(15)/18:3(6Z,9Z,12Z)); PC(20:4(5Z,8Z,11Z,13E)+=O(15)/18:3(9Z,12Z,15Z)); PC(20:4(5Z,8Z,11Z,13E)+=O(15)/18:4(6Z,9Z,12Z,15Z)); PC(20:4(5Z,8Z,11Z,13E)+=O(15)/20:0); PC(20:4(5Z,8Z,11Z,13E)+=O(15)/20:1(11Z)); PC(20:4(5Z,8Z,11Z,13E)+=O(15)/20:2(11Z,14Z)); PC(20:4(5Z,8Z,11Z,13E)+=O(15)/20:3(5Z,8Z,11Z)); PC(20:4(5Z,8Z,11Z,13E)+=O(15)/20:3(8Z,11Z,14Z)); PC(20:4(5Z,8Z,11Z,13E)+=O(15)/20:4(5Z,8Z,11Z,14Z)); PC(20:4(5Z,8Z,11Z,13E)+=O(15)/20:4(8Z,11Z,14Z,17Z)); PC(20:4(5Z,8Z,11Z,13E)+=O(15)/20:5(5Z,8Z,11Z,14Z,17Z)); PC(20:4(5Z,8Z,11Z,13E)+=O(15)/22:0); PC(20:4(5Z,8Z,11Z,13E)+=O(15)/22:1(13Z)); PC(20:4(5Z,8Z,11Z,13E)+=O(15)/22:2(13Z,16Z)); PC(20:4(5Z,8Z,11Z,13E)+=O(15)/22:4(7Z,10Z,13Z,16Z)); PC(20:4(5Z,8Z,11Z,13E)+=O(15)/22:5(4Z,7Z,10Z,13Z,16Z)); PC(20:4(5Z,8Z,11Z,13E)+=O(15)/22:5(7Z,10Z,13Z,16Z,19Z)); PC(20:4(5Z,8Z,11Z,13E)+=O(15)/22:6(4Z,7Z,10Z,13Z,16Z,19Z)); PC(20:4(5Z,8Z,11Z,13E)+=O(15)/24:0); PC(20:4(5Z,8Z,11Z,13E)+=O(15)/24:1(15Z)); PC(20:4(5Z,8Z,11Z,13E)+=O(15)/2:0); PC(20:4(5Z,8Z,11Z,13E)+=O(15)/DiMe(11,3)); PC(20:4(5Z,8Z,11Z,13E)+=O(15)/DiMe(11,5)); PC(20:4(5Z,8Z,11Z,13E)+=O(15)/DiMe(13,5)); PC(20:4(5Z,8Z,11Z,13E)+=O(15)/DiMe(9,3)); PC(20:4(5Z,8Z,11Z,13E)+=O(15)/DiMe(9,5)); PC(20:4(5Z,8Z,11Z,13E)+=O(15)/P-16:0); PC(20:4(5Z,8Z,11Z,13E)+=O(15)/P-18:0); PC(20:4(5Z,8Z,11Z,13E)+=O(15)/P-18:1(11Z)); PC(20:4(5Z,8Z,11Z,13E)+=O(15)/P-18:1(9Z)); PC(20:4(5Z,8Z,11Z,13E)-OH(15S)/14:0); PC(20:4(5Z,8Z,11Z,13E)-OH(15S)/14:1(9Z)); PC(20:4(5Z,8Z,11Z,13E)-OH(15S)/15:0); PC(20:4(5Z,8Z,11Z,13E)-OH(15S)/16:0); PC(20:4(5Z,8Z,11Z,13E)-OH(15S)/16:1(9Z)); PC(20:4(5Z,8Z,11Z,13E)-OH(15S)/17:0); PC(20:4(5Z,8Z,11Z,13E)-OH(15S)/18:0); PC(20:4(5Z,8Z,11Z,13E)-OH(15S)/18:1(11Z)); PC(20:4(5Z,8Z,11Z,13E)-OH(15S)/18:1(9Z)); PC(20:4(5Z,8Z,11Z,13E)-OH(15S)/18:2(9Z,12Z)); PC(20:4(5Z,8Z,11Z,13E)-OH(15S)/18:3(6Z,9Z,12Z)); PC(20:4(5Z,8Z,11Z,13E)-OH(15S)/18:3(9Z,12Z,15Z)); PC(20:4(5Z,8Z,11Z,13E)-OH(15S)/18:4(6Z,9Z,12Z,15Z)); PC(20:4(5Z,8Z,11Z,13E)-OH(15S)/20:0); PC(20:4(5Z,8Z,11Z,13E)-OH(15S)/20:1(11Z)); PC(20:4(5Z,8Z,11Z,13E)-OH(15S)/20:2(11Z,14Z)); PC(20:4(5Z,8Z,11Z,13E)-OH(15S)/20:3(5Z,8Z,11Z)); PC(20:4(5Z,8Z,11Z,13E)-OH(15S)/20:3(8Z,11Z,14Z)); PC(20:4(5Z,8Z,11Z,13E)-OH(15S)/20:4(5Z,8Z,11Z,14Z)); PC(20:4(5Z,8Z,11Z,13E)-OH(15S)/20:4(8Z,11Z,14Z,17Z)); PC(20:4(5Z,8Z,11Z,13E)-OH(15S)/20:5(5Z,8Z,11Z,14Z,17Z)); PC(20:4(5Z,8Z,11Z,13E)-OH(15S)/22:0); PC(20:4(5Z,8Z,11Z,13E)-OH(15S)/22:1(13Z)); PC(20:4(5Z,8Z,11Z,13E)-OH(15S)/22:2(13Z,16Z)); PC(20:4(5Z,8Z,11Z,13E)-OH(15S)/22:3(10Z,13Z,16Z)); PC(20:4(5Z,8Z,11Z,13E)-OH(15S)/22:4(7Z,10Z,13Z,16Z)); PC(20:4(5Z,8Z,11Z,13E)-OH(15S)/22:5(4Z,7Z,10Z,13Z,16Z)); PC(20:4(5Z,8Z,11Z,13E)-OH(15S)/22:5(7Z,10Z,13Z,16Z,19Z)); PC(20:4(5Z,8Z,11Z,13E)-OH(15S)/22:6(4Z,7Z,10Z,13Z,16Z,19Z)); PC(20:4(5Z,8Z,11Z,13E)-OH(15S)/24:0); PC(20:4(5Z,8Z,11Z,13E)-OH(15S)/24:1(15Z)); PC(20:4(5Z,8Z,11Z,13E)-OH(15S)/2:0); PC(20:4(5Z,8Z,11Z,13E)-OH(15S)/DiMe(11,3)); PC(20:4(5Z,8Z,11Z,13E)-OH(15S)/DiMe(11,5)); PC(20:4(5Z,8Z,11Z,13E)-OH(15S)/DiMe(13,5)); PC(20:4(5Z,8Z,11Z,13E)-OH(15S)/DiMe(9,3)); PC(20:4(5Z,8Z,11Z,13E)-OH(15S)/DiMe(9,5)); PC(20:4(5Z,8Z,11Z,13E)-OH(15S)/P-16:0); PC(20:4(5Z,8Z,11Z,13E)-OH(15S)/P-18:0); PC(20:4(5Z,8Z,11Z,13E)-OH(15S)/P-18:1(11Z)); PC(20:4(5Z,8Z,11Z,13E)-OH(15S)/P-18:1(9Z)); PC(20:4(5Z,8Z,11Z,14Z)-OH(16R)/14:0); PC(20:4(5Z,8Z,11Z,14Z)-OH(16R)/14:1(9Z)); PC(20:4(5Z,8Z,11Z,14Z)-OH(16R)/15:0); PC(20:4(5Z,8Z,11Z,14Z)-OH(16R)/16:0); PC(20:4(5Z,8Z,11Z,14Z)-OH(16R)/16:1(9Z)); PC(20:4(5Z,8Z,11Z,14Z)-OH(16R)/17:0); PC(20:4(5Z,8Z,11Z,14Z)-OH(16R)/18:0); PC(20:4(5Z,8Z,11Z,14Z)-OH(16R)/18:1(11Z)); PC(20:4(5Z,8Z,11Z,14Z)-OH(16R)/18:1(9Z)); PC(20:4(5Z,8Z,11Z,14Z)-OH(16R)/18:2(9Z,12Z)); PC(20:4(5Z,8Z,11Z,14Z)-OH(16R)/18:3(6Z,9Z,12Z)); PC(20:4(5Z,8Z,11Z,14Z)-OH(16R)/18:3(9Z,12Z,15Z)); PC(20:4(5Z,8Z,11Z,14Z)-OH(16R)/18:4(6Z,9Z,12Z,15Z)); PC(20:4(5Z,8Z,11Z,14Z)-OH(16R)/20:0); PC(20:4(5Z,8Z,11Z,14Z)-OH(16R)/20:1(11Z)); PC(20:4(5Z,8Z,11Z,14Z)-OH(16R)/20:2(11Z,14Z)); PC(20:4(5Z,8Z,11Z,14Z)-OH(16R)/20:3(5Z,8Z,11Z)); PC(20:4(5Z,8Z,11Z,14Z)-OH(16R)/20:3(8Z,11Z,14Z)); PC(20:4(5Z,8Z,11Z,14Z)-OH(16R)/20:4(5Z,8Z,11Z,14Z)); PC(20:4(5Z,8Z,11Z,14Z)-OH(16R)/20:4(8Z,11Z,14Z,17Z)); PC(20:4(5Z,8Z,11Z,14Z)-OH(16R)/20:5(5Z,8Z,11Z,14Z,17Z)); PC(20:4(5Z,8Z,11Z,14Z)-OH(16R)/22:0); PC(20:4(5Z,8Z,11Z,14Z)-OH(16R)/22:1(13Z)); PC(20:4(5Z,8Z,11Z,14Z)-OH(16R)/22:2(13Z,16Z)); PC(20:4(5Z,8Z,11Z,14Z)-OH(16R)/22:3(10Z,13Z,16Z)); PC(20:4(5Z,8Z,11Z,14Z)-OH(16R)/22:4(7Z,10Z,13Z,16Z)); PC(20:4(5Z,8Z,11Z,14Z)-OH(16R)/22:5(4Z,7Z,10Z,13Z,16Z)); PC(20:4(5Z,8Z,11Z,14Z)-OH(16R)/22:5(7Z,10Z,13Z,16Z,19Z)); PC(20:4(5Z,8Z,11Z,14Z)-OH(16R)/22:6(4Z,7Z,10Z,13Z,16Z,19Z)); PC(20:4(5Z,8Z,11Z,14Z)-OH(16R)/24:0); PC(20:4(5Z,8Z,11Z,14Z)-OH(16R)/24:1(15Z)); PC(20:4(5Z,8Z,11Z,14Z)-OH(16R)/2:0); PC(20:4(5Z,8Z,11Z,14Z)-OH(16R)/DiMe(11,3)); PC(20:4(5Z,8Z,11Z,14Z)-OH(16R)/DiMe(11,5)); PC(20:4(5Z,8Z,11Z,14Z)-OH(16R)/DiMe(13,5)); PC(20:4(5Z,8Z,11Z,14Z)-OH(16R)/DiMe(9,3)); PC(20:4(5Z,8Z,11Z,14Z)-OH(16R)/DiMe(9,5)); PC(20:4(5Z,8Z,11Z,14Z)-OH(16R)/P-16:0); PC(20:4(5Z,8Z,11Z,14Z)-OH(16R)/P-18:0); PC(20:4(5Z,8Z,11Z,14Z)-OH(16R)/P-18:1(11Z)); PC(20:4(5Z,8Z,11Z,14Z)-OH(16R)/P-18:1(9Z)); PC(20:4(5Z,8Z,11Z,14Z)-OH(17)/14:0); PC(20:4(5Z,8Z,11Z,14Z)-OH(17)/14:1(9Z)); PC(20:4(5Z,8Z,11Z,14Z)-OH(17)/15:0); PC(20:4(5Z,8Z,11Z,14Z)-OH(17)/16:0); PC(20:4(5Z,8Z,11Z,14Z)-OH(17)/16:1(9Z)); PC(20:4(5Z,8Z,11Z,14Z)-OH(17)/17:0); PC(20:4(5Z,8Z,11Z,14Z)-OH(17)/18:0); PC(20:4(5Z,8Z,11Z,14Z)-OH(17)/18:1(11Z)); PC(20:4(5Z,8Z,11Z,14Z)-OH(17)/18:1(9Z)); PC(20:4(5Z,8Z,11Z,14Z)-OH(17)/18:2(9Z,12Z)); PC(20:4(5Z,8Z,11Z,14Z)-OH(17)/18:3(6Z,9Z,12Z)); PC(20:4(5Z,8Z,11Z,14Z)-OH(17)/18:3(9Z,12Z,15Z)); PC(20:4(5Z,8Z,11Z,14Z)-OH(17)/18:4(6Z,9Z,12Z,15Z)); PC(20:4(5Z,8Z,11Z,14Z)-OH(17)/20:0); PC(20:4(5Z,8Z,11Z,14Z)-OH(17)/20:1(11Z)); PC(20:4(5Z,8Z,11Z,14Z)-OH(17)/20:2(11Z,14Z)); PC(20:4(5Z,8Z,11Z,14Z)-OH(17)/20:3(5Z,8Z,11Z)); PC(20:4(5Z,8Z,11Z,14Z)-OH(17)/20:3(8Z,11Z,14Z)); PC(20:4(5Z,8Z,11Z,14Z)-OH(17)/20:4(5Z,8Z,11Z,14Z)); PC(20:4(5Z,8Z,11Z,14Z)-OH(17)/20:4(8Z,11Z,14Z,17Z)); PC(20:4(5Z,8Z,11Z,14Z)-OH(17)/20:5(5Z,8Z,11Z,14Z,17Z)); PC(20:4(5Z,8Z,11Z,14Z)-OH(17)/22:0); PC(20:4(5Z,8Z,11Z,14Z)-OH(17)/22:1(13Z)); PC(20:4(5Z,8Z,11Z,14Z)-OH(17)/22:2(13Z,16Z)); PC(20:4(5Z,8Z,11Z,14Z)-OH(17)/22:3(10Z,13Z,16Z)); PC(20:4(5Z,8Z,11Z,14Z)-OH(17)/22:4(7Z,10Z,13Z,16Z)); PC(20:4(5Z,8Z,11Z,14Z)-OH(17)/22:5(4Z,7Z,10Z,13Z,16Z)); PC(20:4(5Z,8Z,11Z,14Z)-OH(17)/22:5(7Z,10Z,13Z,16Z,19Z)); PC(20:4(5Z,8Z,11Z,14Z)-OH(17)/22:6(4Z,7Z,10Z,13Z,16Z,19Z)); PC(20:4(5Z,8Z,11Z,14Z)-OH(17)/24:0); PC(20:4(5Z,8Z,11Z,14Z)-OH(17)/24:1(15Z)); PC(20:4(5Z,8Z,11Z,14Z)-OH(17)/2:0); PC(20:4(5Z,8Z,11Z,14Z)-OH(17)/DiMe(11,3)); PC(20:4(5Z,8Z,11Z,14Z)-OH(17)/DiMe(11,5)); PC(20:4(5Z,8Z,11Z,14Z)-OH(17)/DiMe(13,5)); PC(20:4(5Z,8Z,11Z,14Z)-OH(17)/DiMe(9,3)); PC(20:4(5Z,8Z,11Z,14Z)-OH(17)/DiMe(9,5)); PC(20:4(5Z,8Z,11Z,14Z)-OH(17)/P-16:0); PC(20:4(5Z,8Z,11Z,14Z)-OH(17)/P-18:0); PC(20:4(5Z,8Z,11Z,14Z)-OH(17)/P-18:1(11Z)); PC(20:4(5Z,8Z,11Z,14Z)-OH(17)/P-18:1(9Z)); PC(20:4(5Z,8Z,11Z,14Z)-OH(18R)/14:0); PC(20:4(5Z,8Z,11Z,14Z)-OH(18R)/14:1(9Z)); PC(20:4(5Z,8Z,11Z,14Z)-OH(18R)/15:0); PC(20:4(5Z,8Z,11Z,14Z)-OH(18R)/16:0); PC(20:4(5Z,8Z,11Z,14Z)-OH(18R)/16:1(9Z)); PC(20:4(5Z,8Z,11Z,14Z)-OH(18R)/17:0); PC(20:4(5Z,8Z,11Z,14Z)-OH(18R)/18:0); PC(20:4(5Z,8Z,11Z,14Z)-OH(18R)/18:1(11Z)); PC(20:4(5Z,8Z,11Z,14Z)-OH(18R)/18:1(9Z)); PC(20:4(5Z,8Z,11Z,14Z)-OH(18R)/18:2(9Z,12Z)); PC(20:4(5Z,8Z,11Z,14Z)-OH(18R)/18:3(6Z,9Z,12Z)); PC(20:4(5Z,8Z,11Z,14Z)-OH(18R)/18:3(9Z,12Z,15Z)); PC(20:4(5Z,8Z,11Z,14Z)-OH(18R)/18:4(6Z,9Z,12Z,15Z)); PC(20:4(5Z,8Z,11Z,14Z)-OH(18R)/20:0); PC(20:4(5Z,8Z,11Z,14Z)-OH(18R)/20:1(11Z)); PC(20:4(5Z,8Z,11Z,14Z)-OH(18R)/20:2(11Z,14Z)); PC(20:4(5Z,8Z,11Z,14Z)-OH(18R)/20:3(5Z,8Z,11Z)); PC(20:4(5Z,8Z,11Z,14Z)-OH(18R)/20:3(8Z,11Z,14Z)); PC(20:4(5Z,8Z,11Z,14Z)-OH(18R)/20:4(5Z,8Z,11Z,14Z)); PC(20:4(5Z,8Z,11Z,14Z)-OH(18R)/20:4(8Z,11Z,14Z,17Z)); PC(20:4(5Z,8Z,11Z,14Z)-OH(18R)/20:5(5Z,8Z,11Z,14Z,17Z)); PC(20:4(5Z,8Z,11Z,14Z)-OH(18R)/22:0); PC(20:4(5Z,8Z,11Z,14Z)-OH(18R)/22:1(13Z)); PC(20:4(5Z,8Z,11Z,14Z)-OH(18R)/22:2(13Z,16Z)); PC(20:4(5Z,8Z,11Z,14Z)-OH(18R)/22:3(10Z,13Z,16Z)); PC(20:4(5Z,8Z,11Z,14Z)-OH(18R)/22:4(7Z,10Z,13Z,16Z)); PC(20:4(5Z,8Z,11Z,14Z)-OH(18R)/22:5(4Z,7Z,10Z,13Z,16Z)); PC(20:4(5Z,8Z,11Z,14Z)-OH(18R)/22:5(7Z,10Z,13Z,16Z,19Z)); PC(20:4(5Z,8Z,11Z,14Z)-OH(18R)/22:6(4Z,7Z,10Z,13Z,16Z,19Z)); PC(20:4(5Z,8Z,11Z,14Z)-OH(18R)/24:0); PC(20:4(5Z,8Z,11Z,14Z)-OH(18R)/24:1(15Z)); PC(20:4(5Z,8Z,11Z,14Z)-OH(18R)/2:0); PC(20:4(5Z,8Z,11Z,14Z)-OH(18R)/DiMe(11,3)); PC(20:4(5Z,8Z,11Z,14Z)-OH(18R)/DiMe(11,5)); PC(20:4(5Z,8Z,11Z,14Z)-OH(18R)/DiMe(13,5)); PC(20:4(5Z,8Z,11Z,14Z)-OH(18R)/DiMe(9,3)); PC(20:4(5Z,8Z,11Z,14Z)-OH(18R)/DiMe(9,5)); PC(20:4(5Z,8Z,11Z,14Z)-OH(18R)/P-16:0); PC(20:4(5Z,8Z,11Z,14Z)-OH(18R)/P-18:0); PC(20:4(5Z,8Z,11Z,14Z)-OH(18R)/P-18:1(11Z)); PC(20:4(5Z,8Z,11Z,14Z)-OH(18R)/P-18:1(9Z)); PC(20:4(5Z,8Z,11Z,14Z)-OH(19S)/14:0); PC(20:4(5Z,8Z,11Z,14Z)-OH(19S)/14:1(9Z)); PC(20:4(5Z,8Z,11Z,14Z)-OH(19S)/15:0); PC(20:4(5Z,8Z,11Z,14Z)-OH(19S)/16:0); PC(20:4(5Z,8Z,11Z,14Z)-OH(19S)/16:1(9Z)); PC(20:4(5Z,8Z,11Z,14Z)-OH(19S)/17:0); PC(20:4(5Z,8Z,11Z,14Z)-OH(19S)/18:0); PC(20:4(5Z,8Z,11Z,14Z)-OH(19S)/18:1(11Z)); PC(20:4(5Z,8Z,11Z,14Z)-OH(19S)/18:1(9Z)); PC(20:4(5Z,8Z,11Z,14Z)-OH(19S)/18:2(9Z,12Z)); PC(20:4(5Z,8Z,11Z,14Z)-OH(19S)/18:3(6Z,9Z,12Z)); PC(20:4(5Z,8Z,11Z,14Z)-OH(19S)/18:3(9Z,12Z,15Z)); PC(20:4(5Z,8Z,11Z,14Z)-OH(19S)/18:4(6Z,9Z,12Z,15Z)); PC(20:4(5Z,8Z,11Z,14Z)-OH(19S)/20:0); PC(20:4(5Z,8Z,11Z,14Z)-OH(19S)/20:1(11Z)); PC(20:4(5Z,8Z,11Z,14Z)-OH(19S)/20:2(11Z,14Z)); PC(20:4(5Z,8Z,11Z,14Z)-OH(19S)/20:3(5Z,8Z,11Z)); PC(20:4(5Z,8Z,11Z,14Z)-OH(19S)/20:3(8Z,11Z,14Z)); PC(20:4(5Z,8Z,11Z,14Z)-OH(19S)/20:4(5Z,8Z,11Z,14Z))

Protein: Membrane-associated phosphatidylinositol transfer protein 1 (gene PITPNM1, UniProt O00562, HMDBP07336, locus 11q13); also called Drosophila retinal degeneration B homolog, NIR-2, PITPnm 1, Phosphatidylinositol transfer protein, membrane-associated 1, Pyk2 N-terminal domain-interacting receptor 2 (part 7 of 12)